One subsystem of AGORA2 Escherichia coli PA10, a genome-scale metabolic model of Escherichia coli PA10, version 2.01: 6 reactions and 3 genes.

1. carbamate hydro-lyase, EC 4.2.1.104
   Cyanate + H2O → Carbamate  (cytosol)
   Genes: ECPA10_RS02725
   MetaNetX MNXR17227

2. carbamate hydro-lyase, EC 4.2.1.104
   Carbamate + 2 H+ ⇌ CO2 + Ammonium  (cytosol)
   Genes: ECPA10_RS02725
   MetaNetX MNXR81877

3. Cyanate C-N-lyase
   Cyanate + H+ + Bicarbonate ⇌ Carbamate + CO2  (cytosol)
   Genes: ECPA10_RS02725

4. nitric oxide dioxygenase, EC 1.14.12.17
   NADH + 2 Nitric oxide + 2 O2 → H+ + NAD+ + 2 Nitrate  (cytosol)
   Genes: 1005494.3.3445_88.peg
   MetaNetX MNXR3849

5. nitric oxide dioxygenase, EC 1.14.12.17
   NADPH + 2 Nitric oxide + 2 O2 → H+ + NADP+ + 2 Nitrate  (cytosol)
   Genes: 1005494.3.3445_88.peg
   MetaNetX MNXR3850

6. Ureidoglycolate hydrolase, EC 3.5.3.19
   H2O + 2 H+ + (-)-Ureidoglycolate → CO2 + glyoxylate + 2 Ammonium  (cytosol)
   Genes: ECPA10_RS03630
   MetaNetX MNXR84388

Genes: ECPA10_RS02725, 1005494.3.3445_88.peg, ECPA10_RS03630

Subsystem: Nitrogen metabolism